One subsystem of Lactobacillus sakei subsp. sakei DSM 20017 = JCM 1157 (Tjmoutinho/Lactobacillus), a genome-scale metabolic model of Latilactobacillus sakei subsp. sakei DSM 20017 = JCM 1157: 3 reactions and 4 genes.
The model file names no subsystems; reactions are grouped by the subsystem or pathway that their identifiers have in BiGG, VMH, KEGG or MetaCyc, so a group may be only a fragment of its pathway.

1. ATP:D-fructose-6-phosphate 1-phosphotransferase, EC 2.7.1.11
   ATP + D-fructose-6-phosphate <-> ADP + H+ + D-fructose-1,6-bisphosphate  (cytosol)
   Genes: 1423833_._3_._peg_._483 or 1423833_._3_._peg_._736

2. D-Fructose-1,6-bisphosphate 1-phosphohydrolase, EC 3.1.3.11
   H2O + D-fructose-1,6-bisphosphate -> Phosphate + D-fructose-6-phosphate  (cytosol)
   Genes: 1423833_._3_._peg_._1548

3. D-fructose-1,6-bisphosphate D-glyceraldehyde-3-phosphate-lyase (glycerone-phosphate-forming), EC 4.1.2.13
   D-fructose-1,6-bisphosphate <-> Glycerone-phosphate + Glyceraldehyde3-phosphate  (cytosol)
   Genes: 1423833_._3_._peg_._1572

Genes: 1423833_._3_._peg_._483, 1423833_._3_._peg_._736, 1423833_._3_._peg_._1548, 1423833_._3_._peg_._1572

Subsystem: Methane metabolism